One subsystem of EMBL GEMs Kallipyga gabonensis GM4, a genome-scale metabolic model of Kallipyga gabonensis GM4: 4 reactions and 2 genes.
The model file names no subsystems; reactions are grouped by the subsystem or pathway that their identifiers have in BiGG, VMH, KEGG or MetaCyc, so a group may be only a fragment of its pathway.

reaction | equation | compartment | EC | gene rule | PMID
Nicotinate-mononucleotide adenylyltransferase | ATP + Deamino-NAD+ + L-Glutamine + H2O => AMP + L-Glutamate + H+ + NAD+ + Diphosphate | cytosol | 6.3.5.1 | WP_053942482.1 | -
Purine nucleoside phosphorylase | Phosphate + N Ribosylnicotinamide C11H15N2O5 <=> H+ + Nicotinamide + Alpha-D-Ribose 1-phosphate | cytosol | 2.4.2.1 | WP_053942959.1 | -
Nucleotide phosphatase | H+ + Nicotinate + Alpha-D-Ribose 1-phosphate => Phosphate + Nicotinate D-ribonucleoside | cytosol | 2.4.2.1 | WP_053942959.1 | -
Nicotinate D-ribonucleotide synthase (ATP) | ATP + Nicotinate D-ribonucleoside => ADP + H+ + Nicotinate D-ribonucleotide | cytosol | 2.7.1.173 | - | -

Subsystem: NAD Metabolism